Taurine and hypotaurine metabolism - Methylocystis sp. SB2
KEGG pathway mesz00430
Organism: Methylocystis sp. SB2 (Prokaryotes > Bacteria > Alphaproteobacteria > Methylocystis)
Projected from a reference pathway through KEGG orthologs, so not all of it need apply to this organism.
Only part of this genome's gene assignments is listed here.
Class: Metabolism > Metabolism of other amino acids

Reactions
* L-Glutamate => 2-Oxoglutarate. L-Glutamate + NAD+ + H2O <=> 2-Oxoglutarate + Ammonia + NADH + H+ (R00243, EC 1.4.1.2). Catalysed by glutamate dehydrogenase: LNB28_06060.
* L-Alanine <=> Pyruvate. L-Alanine + NAD+ + H2O <=> Pyruvate + Ammonia + NADH + H+ (R00396, EC 1.4.1.1). Catalysed by alanine dehydrogenase: ald (LNB28_07075).
